# Biosynthesis of cofactors - Nostoc sphaeroides (part 1 of 2)
KEGG pathway nsh01240
Organism: Nostoc sphaeroides (Prokaryotes > Bacteria > Cyanobacteriota > Nostoc)
Projected from a reference pathway through KEGG orthologs, so not all of it need apply to this organism.
Class: Pathway map

Heme biosynthesis, plants and bacteria, glutamate => heme (module M00121, complete in this genome)
(1) L-Glutamate => L-Glutamyl-tRNA(Glu). tRNA(Glu) + L-Glutamate + ATP <=> L-Glutamyl-tRNA(Glu) + Diphosphate + AMP (R05578, EC 6.1.1.17). Catalysed by glutamyl-tRNA synthetase: GXM_04183.
(2) L-Glutamyl-tRNA(Glu) => (S)-4-Amino-5-oxopentanoate. L-Glutamyl-tRNA(Glu) + NADPH + H+ <=> (S)-4-Amino-5-oxopentanoate + tRNA(Glu) + NADP+ (R04109, EC 1.2.1.70). Catalysed by glutamyl-tRNA reductase: GXM_03112.
(3) (S)-4-Amino-5-oxopentanoate => 5-Aminolevulinate. 5-Aminolevulinate <=> (S)-4-Amino-5-oxopentanoate (R02272, EC 5.4.3.8). Catalysed by glutamate-1-semialdehyde 2,1-aminomutase: GXM_00307.
(4) 5-Aminolevulinate => Porphobilinogen. 2 5-Aminolevulinate <=> Porphobilinogen + 2 H2O (R00036, EC 4.2.1.24). Catalysed by porphobilinogen synthase: GXM_03002, GXM_08757.
(5) Porphobilinogen => Hydroxymethylbilane. 4 Porphobilinogen + H2O <=> Hydroxymethylbilane + 4 Ammonia (R00084, EC 2.5.1.61). Catalysed by hydroxymethylbilane synthase: GXM_02945.
(6) Hydroxymethylbilane => Uroporphyrinogen III. Hydroxymethylbilane <=> Uroporphyrinogen III + H2O (R03165, EC 4.2.1.75). Catalysed by uroporphyrinogen III methyltransferase / synthase: GXM_00465.
(7) Uroporphyrinogen III => Coproporphyrinogen III. Uroporphyrinogen III <=> Coproporphyrinogen III + 4 CO2 (R03197, EC 4.1.1.37). Catalysed by uroporphyrinogen decarboxylase: GXM_02749.
(8) Coproporphyrinogen III => Protoporphyrinogen IX. Coproporphyrinogen III + Oxygen <=> Protoporphyrinogen IX + 2 CO2 + 2 H2O (R03220, EC 1.3.3.3). Catalysed by coproporphyrinogen III oxidase: GXM_00163, GXM_02366, GXM_08167. Alternatively: Coproporphyrinogen III + 2 S-Adenosyl-L-methionine <=> Protoporphyrinogen IX + 2 CO2 + 2 L-Methionine + 2 5'-Deoxyadenosine (R06895, EC 1.3.98.3). Catalysed by oxygen-independent coproporphyrinogen III oxidase: GXM_03217.
(9) Protoporphyrinogen IX => Protoporphyrin. Protoporphyrinogen IX + 3 Acceptor <=> Protoporphyrin + 3 Reduced acceptor (R12605, EC 1.3.99.-). Catalysed by protoporphyrinogen IX oxidase: GXM_02725.
(10) Protoporphyrin => Heme. Protoporphyrin + Fe2+ <=> Heme + 2 H+ (R00310, EC 4.98.1.1). Catalysed by protoporphyrin/coproporphyrin ferrochelatase: GXM_01334, GXM_04123.

Phylloquinone biosynthesis, chorismate (+ phytyl-PP) => phylloquinol (module M00932, complete in this genome)
(1) Chorismate <=> Isochorismate (R01717, EC 5.4.4.2). Catalysed by menaquinone-specific isochorismate synthase: GXM_01461.
(2) Isochorismate => 2-Succinyl-5-enolpyruvyl-6-hydroxy-3-cyclohexene-1-carboxylate. Isochorismate + 2-Oxoglutarate <=> 2-Succinyl-5-enolpyruvyl-6-hydroxy-3-cyclohexene-1-carboxylate + CO2 (R08165, EC 2.2.1.9). Catalysed by 2-succinyl-5-enolpyruvyl-6-hydroxy-3-cyclohexene-1-carboxylate synthase: GXM_03178.
(3) 2-Succinyl-5-enolpyruvyl-6-hydroxy-3-cyclohexene-1-carboxylate => (1R,6R)-6-Hydroxy-2-succinylcyclohexa-2,4-diene-1-carboxylate. 2-Succinyl-5-enolpyruvyl-6-hydroxy-3-cyclohexene-1-carboxylate <=> (1R,6R)-6-Hydroxy-2-succinylcyclohexa-2,4-diene-1-carboxylate + Pyruvate (R08166, EC 4.2.99.20). Catalysed by 2-succinyl-6-hydroxy-2,4-cyclohexadiene-1-carboxylate synthase: GXM_05680.
(4) (1R,6R)-6-Hydroxy-2-succinylcyclohexa-2,4-diene-1-carboxylate => 2-Succinylbenzoate. 2-Succinylbenzoate + H2O <=> (1R,6R)-6-Hydroxy-2-succinylcyclohexa-2,4-diene-1-carboxylate (R04031, EC 4.2.1.113). Catalysed by o-succinylbenzoate synthase: GXM_01463.
(5) 2-Succinylbenzoate => 2-Succinylbenzoyl-CoA. ATP + 2-Succinylbenzoate + CoA <=> AMP + Diphosphate + 2-Succinylbenzoyl-CoA (R04030, EC 6.2.1.26). Catalysed by o-succinylbenzoate---CoA ligase: GXM_01464.
(6) 2-Succinylbenzoyl-CoA => 1,4-Dihydroxy-2-naphthoyl-CoA. 2-Succinylbenzoyl-CoA <=> 1,4-Dihydroxy-2-naphthoyl-CoA + H2O (R07263, EC 4.1.3.36). Catalysed by naphthoate synthase: GXM_03175.
(7) 1,4-Dihydroxy-2-naphthoyl-CoA => 1,4-Dihydroxy-2-naphthoate. 1,4-Dihydroxy-2-naphthoyl-CoA + H2O <=> 1,4-Dihydroxy-2-naphthoate + CoA (R07262, EC 3.1.2.28). Catalysed by 1,4-dihydroxy-2-naphthoyl-CoA hydrolase: GXM_01465.
(8) 1,4-Dihydroxy-2-naphthoate => 2-Carboxy-1,4-naphthoquinone. Reaction R12254. No gene is listed for this step.
(9) 2-Carboxy-1,4-naphthoquinone + Phytyl diphosphate => 2-Phytyl-1,4-naphthoquinone. Phytyl diphosphate + 2-Carboxy-1,4-naphthoquinone <=> 2-Phytyl-1,4-naphthoquinone + Diphosphate + CO2 (R12255, EC 2.5.1.130). Catalysed by 2-carboxy-1,4-naphthoquinone phytyltransferase: GXM_01462.
(10) 2-Phytyl-1,4-naphthoquinone => Demethylphylloquinol. 2-Phytyl-1,4-naphthoquinone + NADPH + H+ <=> Demethylphylloquinol + NADP+ (R11061, EC 1.6.5.12). Catalysed by demethylphylloquinone reductase: GXM_05919.
(11) Demethylphylloquinol => Phylloquinol. Demethylphylloquinol + S-Adenosyl-L-methionine <=> Phylloquinol + S-Adenosyl-L-homocysteine (R04994, EC 2.1.1.329). Catalysed by demethylphylloquinol methyltransferase: GXM_03248.

Pyrimidine ribonucleotide biosynthesis, UMP => UDP/UTP,CDP/CTP (module M00052, complete in this genome)
(1) UMP <=> UDP. ATP + UMP <=> ADP + UDP (R00158, EC 2.7.4.22). Catalysed by uridylate kinase: GXM_01356.
(2) UDP <=> UTP. ATP + UDP <=> ADP + UTP (R00156, EC 2.7.4.6). Catalysed by nucleoside-diphosphate kinase: GXM_01529.
(3) UTP => CTP. ATP + UTP + Ammonia <=> ADP + Orthophosphate + CTP (R00571, EC 6.3.4.2). Catalysed by CTP synthase: GXM_00604. Alternatively: ATP + UTP + L-Glutamine + H2O <=> ADP + Orthophosphate + CTP + L-Glutamate (R00573, EC 6.3.4.2). Catalysed by CTP synthase: GXM_00604.
(4) CTP <=> CDP. ATP + CDP <=> ADP + CTP (R00570, EC 2.7.4.6). Catalysed by nucleoside-diphosphate kinase: GXM_01529.

NAD biosynthesis, aspartate => quinolinate => NAD (module M00115, complete in this genome)
(1) L-Aspartate => Iminoaspartate. L-Aspartate + Oxygen <=> Iminoaspartate + Hydrogen peroxide (R00481, EC 1.4.3.16). Catalysed by L-aspartate oxidase: GXM_02857.
(2) Iminoaspartate => Quinolinate. Quinolinate + 2 H2O + Orthophosphate <=> Iminoaspartate + Glycerone phosphate (R04292, EC 2.5.1.72). Catalysed by quinolinate synthase: GXM_05484.
(3) Quinolinate => Nicotinate D-ribonucleotide. Nicotinate D-ribonucleotide + Diphosphate + CO2 <=> Quinolinate + 5-Phospho-alpha-D-ribose 1-diphosphate (R03348, EC 2.4.2.19). Catalysed by nicotinate-nucleotide pyrophosphorylase (carboxylating): GXM_01866.
(4) Nicotinate D-ribonucleotide => Deamino-NAD+. ATP + Nicotinate D-ribonucleotide <=> Diphosphate + Deamino-NAD+ (R03005, EC 2.7.7.18). Catalysed by nicotinate-nucleotide adenylyltransferase: GXM_00759, GXM_06981.
(5) Deamino-NAD+ => NAD+. ATP + Deamino-NAD+ + L-Glutamine + H2O <=> AMP + Diphosphate + NAD+ + L-Glutamate (R00257, EC 6.3.5.1). Catalysed by NAD+ synthase (glutamine-hydrolysing): GXM_06983.

Molybdenum cofactor biosynthesis, GTP => molybdenum cofactor (module M00880, complete in this genome)
(1) GTP => (8S)-3',8-Cyclo-7,8-dihydroguanosine 5'-triphosphate. GTP + S-Adenosyl-L-methionine + Reduced acceptor <=> (8S)-3',8-Cyclo-7,8-dihydroguanosine 5'-triphosphate + 5'-Deoxyadenosine + L-Methionine + Acceptor (R09394, EC 4.1.99.22). Catalysed by GTP 3',8-cyclase: GXM_04012.
(2) (8S)-3',8-Cyclo-7,8-dihydroguanosine 5'-triphosphate => Precursor Z. (8S)-3',8-Cyclo-7,8-dihydroguanosine 5'-triphosphate + H2O <=> Precursor Z + Diphosphate (R11372, EC 4.6.1.17). Catalysed by cyclic pyranopterin monophosphate synthase: GXM_00115.
(3) Precursor Z => Molybdopterin. Precursor Z + 2 Thiocarboxy-[sulfur-carrier protein] <=> Molybdopterin + 2 Sulfur-carrier protein (R09395, EC 2.8.1.12). Catalysed by molybdopterin synthase catalytic subunit: GXM_05818.
(4) Molybdopterin => Adenylated molybdopterin. ATP + Molybdopterin <=> Diphosphate + Adenylated molybdopterin (R09726, EC 2.7.7.75). Catalysed by molybdopterin adenylyltransferase: GXM_03144.
(5) Adenylated molybdopterin => Molybdoenzyme molybdenum cofactor. Adenylated molybdopterin + Molybdate <=> Molybdoenzyme molybdenum cofactor + AMP + H2O (R09735, EC 2.10.1.1). Catalysed by molybdopterin molybdotransferase: GXM_06408.

Biotin biosynthesis, BioU pathway, pimeloyl-ACP/CoA => biotin (module M00950, complete in this genome)
(1) Pimeloyl-[acyl-carrier protein] => 8-Amino-7-oxononanoate. Pimeloyl-[acyl-carrier protein] + L-Alanine <=> 8-Amino-7-oxononanoate + Acyl-carrier protein + CO2 (R10124, EC 2.3.1.47). Catalysed by 8-amino-7-oxononanoate synthase: GXM_02274.
(2) New starting compound: Pimeloyl-CoA => 8-Amino-7-oxononanoate. Pimeloyl-CoA + L-Alanine <=> 8-Amino-7-oxononanoate + CoA + CO2 (R03210, EC 2.3.1.47). Catalysed by 8-amino-7-oxononanoate synthase: GXM_02274.
(3) 8-Amino-7-oxononanoate => 8-Amino-7-(carboxyamino)nonanoate. 8-Amino-7-oxononanoate + Protein lysine + CO2 <=> 8-Amino-7-(carboxyamino)nonanoate + [Protein]-(S)-2-amino-6-oxohexanoate (R12935, EC 2.6.1.121). Catalysed by 8-amino-7-oxononanoate carboxylating dehydrogenase: GXM_05630.
(4) 8-Amino-7-(carboxyamino)nonanoate => Dethiobiotin. 8-Amino-7-(carboxyamino)nonanoate + ATP <=> Dethiobiotin + ADP + Orthophosphate (R12934, EC 6.3.3.3). Catalysed by dethiobiotin synthetase: GXM_06669.
(5) Dethiobiotin => Biotin. Dethiobiotin + Sulfur donor + 2 S-Adenosyl-L-methionine + 2 e- + 2 H+ <=> Biotin + 2 L-Methionine + 2 5'-Deoxyadenosine (R01078, EC 2.8.1.6). Catalysed by biotin synthase: GXM_05236.

Adenine ribonucleotide biosynthesis, IMP => ADP,ATP (module M00049, complete in this genome)
(1) IMP => N6-(1,2-Dicarboxyethyl)-AMP. GTP + IMP + L-Aspartate <=> GDP + Orthophosphate + N6-(1,2-Dicarboxyethyl)-AMP (R01135, EC 6.3.4.4). Catalysed by adenylosuccinate synthase: GXM_06870.
(2) N6-(1,2-Dicarboxyethyl)-AMP => AMP. N6-(1,2-Dicarboxyethyl)-AMP <=> Fumarate + AMP (R01083, EC 4.3.2.2). Catalysed by adenylosuccinate lyase: GXM_04125.
(3) AMP => ADP. ATP + AMP <=> 2 ADP (R00127, EC 2.7.4.3). Catalysed by adenylate kinase: GXM_03949, GXM_04710.
(4) ADP => ATP. ATP + NDP <=> ADP + Nucleoside triphosphate (R00331, EC 2.7.4.6). Catalysed by nucleoside-diphosphate kinase: GXM_01529.

Lipoic acid biosynthesis, plants and bacteria, octanoyl-ACP => dihydrolipoyl-E2/H (module M00881, complete in this genome)
(1) Octanoyl-[acp] => [Lipoyl-carrier protein E2]-N6-octanoyl-L-lysine. Octanoyl-[acp] + Lipoyl-carrier protein E2 <=> [Lipoyl-carrier protein E2]-N6-octanoyl-L-lysine + Acyl-carrier protein (R12427, EC 2.3.1.181). Catalysed by lipoyl(octanoyl) transferase: GXM_01700.
(2) [Lipoyl-carrier protein E2]-N6-octanoyl-L-lysine => Enzyme N6-(dihydrolipoyl)lysine. [Lipoyl-carrier protein E2]-N6-octanoyl-L-lysine + [Fe-S] cluster scaffold protein carrying a [4Fe-4S]2+ cluster + 2 S-Adenosyl-L-methionine + 2 Reduced [2Fe-2S] ferredoxin + 8 H+ <=> Enzyme N6-(dihydrolipoyl)lysine + [Fe-S] cluster scaffold protein + 2 Hydrogen sulfide + 4 Fe2+ + 2 L-Methionine + 2 5'-Deoxyadenosine + 2 Oxidized [2Fe-2S] ferredoxin (R12423, EC 2.8.1.8). Catalysed by lipoyl synthase: GXM_02977, GXM_06435.
(3) From the substrate of step 1: Octanoyl-[acp] => [Glycine cleavage system H]-N6-octanoyl-L-lysine. Octanoyl-[acp] + Glycine cleavage system H <=> [Glycine cleavage system H]-N6-octanoyl-L-lysine + Acyl-carrier protein (R12428, EC 2.3.1.181). Catalysed by lipoyl(octanoyl) transferase: GXM_01700.
(4) [Glycine cleavage system H]-N6-octanoyl-L-lysine => Dihydrolipoylprotein. [Glycine cleavage system H]-N6-octanoyl-L-lysine + [Fe-S] cluster scaffold protein carrying a [4Fe-4S]2+ cluster + 2 S-Adenosyl-L-methionine + 2 Reduced [2Fe-2S] ferredoxin + 8 H+ <=> Dihydrolipoylprotein + [Fe-S] cluster scaffold protein + 2 Hydrogen sulfide + 4 Fe2+ + 2 L-Methionine + 2 5'-Deoxyadenosine + 2 Oxidized [2Fe-2S] ferredoxin (R12424, EC 2.8.1.8). Catalysed by lipoyl synthase: GXM_02977, GXM_06435.

Cobalamin biosynthesis, anaerobic, uroporphyrinogen III => sirohydrochlorin => cobyrinate a,c-diamide (module M00924, partly present)
(1) Uroporphyrinogen III => Precorrin 2. 2 S-Adenosyl-L-methionine + Uroporphyrinogen III <=> 2 S-Adenosyl-L-homocysteine + Precorrin 2 (R03194, EC 2.1.1.107). Catalysed by uroporphyrin-III C-methyltransferase: GXM_00457; uroporphyrinogen III methyltransferase / synthase: GXM_00465.
(2) Precorrin 2 => Sirohydrochlorin. Reaction R03947. No gene is listed for this step.
(3) Sirohydrochlorin => Cobalt-sirohydrochlorin. Sirohydrochlorin + Cobalt ion <=> Cobalt-sirohydrochlorin + 2 H+ (R05807, EC 4.99.1.3). Catalysed by sirohydrochlorin cobaltochelatase: GXM_00456.
(4) Cobalt-sirohydrochlorin => Cobalt-factor III. Cobalt-sirohydrochlorin + S-Adenosyl-L-methionine <=> Cobalt-factor III + S-Adenosyl-L-homocysteine (R05808, EC 2.1.1.151). Catalysed by precorrin-2/cobalt-factor-2 C20-methyltransferase: GXM_05956.
(5) Cobalt-factor III => Cobalt-precorrin 4. S-Adenosyl-L-methionine + Cobalt-factor III + Reduced acceptor <=> S-Adenosyl-L-homocysteine + Cobalt-precorrin 4 + Acceptor (R11580, EC 2.1.1.272). Catalysed by cobalt-precorrin 5A hydrolase / cobalt-factor III methyltransferase / precorrin-3B C17-methyltransferase: GXM_00529.
(6) Cobalt-precorrin 4 => Cobalt-precorrin 5A. Cobalt-precorrin 4 + S-Adenosyl-L-methionine <=> Cobalt-precorrin 5A + S-Adenosyl-L-homocysteine (R05810, EC 2.1.1.271). Catalysed by precorrin-4/cobalt-precorrin-4 C11-methyltransferase: GXM_03152.
(7) Cobalt-precorrin 5A => Cobalt-precorrin 5B. Cobalt-precorrin 5A + H2O <=> Cobalt-precorrin 5B + Acetaldehyde (R07772, EC 3.7.1.12). Catalysed by cobalt-precorrin 5A hydrolase: GXM_05835; cobalt-precorrin 5A hydrolase / cobalt-factor III methyltransferase / precorrin-3B C17-methyltransferase: GXM_00529.
(8) Cobalt-precorrin 5B => Cobalt-precorrin 6. Cobalt-precorrin 5B + S-Adenosyl-L-methionine <=> Cobalt-precorrin 6 + S-Adenosyl-L-homocysteine (R07773, EC 2.1.1.195). Catalysed by cobalt-precorrin-5B (C1)-methyltransferase: GXM_01944.
(9) Cobalt-precorrin 6 => Cobalt-dihydro-precorrin 6. Cobalt-precorrin 6 + NADH + H+ <=> Cobalt-dihydro-precorrin 6 + NAD+ (R05812, EC 1.3.1.106). Catalysed by precorrin-6A/cobalt-precorrin-6A reductase: GXM_00520.
(10) Cobalt-dihydro-precorrin 6 => Cobalt-precorrin 7. Cobalt-dihydro-precorrin 6 + S-Adenosyl-L-methionine <=> Cobalt-precorrin 7 + S-Adenosyl-L-homocysteine + CO2 (R07774, EC 2.1.1.196). Catalysed by precorrin-6B C5,15-methyltransferase / cobalt-precorrin-6B C5,C15-methyltransferase: GXM_01654; cobalt-precorrin-6B (C15)-methyltransferase: GXM_03829.
(11) Cobalt-precorrin 7 => Cobalt-precorrin 8. Cobalt-precorrin 7 + S-Adenosyl-L-methionine <=> Cobalt-precorrin 8 + S-Adenosyl-L-homocysteine (R07775, EC 2.1.1.289). Catalysed by precorrin-6B C5,15-methyltransferase / cobalt-precorrin-6B C5,C15-methyltransferase: GXM_01654.
(12) Cobalt-precorrin 8 <=> Cobyrinate (R05814, EC 5.4.99.60). Catalysed by precorrin-8X/cobalt-precorrin-8 methylmutase: GXM_04234, GXM_05856, GXM_05955.
(13) Cobyrinate => Cob(II)yrinate a,c diamide. Cobyrinate + 2 L-Glutamine + 2 ATP + 2 H2O <=> Cob(II)yrinate a,c diamide + 2 L-Glutamate + 2 ADP + 2 Orthophosphate (R05815, EC 6.3.5.11). Catalysed by cobyrinic acid a,c-diamide synthase: GXM_05790.

Cobalamin biosynthesis, aerobic, uroporphyrinogen III => precorrin 2 => cobyrinate a,c-diamide (module M00925, partly present)
(1) Uroporphyrinogen III => Precorrin 2. Reaction R03194 (GXM_00457, GXM_00465), as in step 1 of module M00924.
(2) Precorrin 2 => Precorrin 3A. S-Adenosyl-L-methionine + Precorrin 2 <=> S-Adenosyl-L-homocysteine + Precorrin 3A + H+ (R03948, EC 2.1.1.130). Catalysed by precorrin-2/cobalt-factor-2 C20-methyltransferase: GXM_05956.
(3) Precorrin 3A => Precorrin 3B. Reaction R05217. No gene is listed for this step.
(4) Precorrin 3B => Precorrin 4. S-Adenosyl-L-methionine + Precorrin 3B <=> S-Adenosyl-L-homocysteine + Precorrin 4 (R05180, EC 2.1.1.131). Catalysed by cobalt-precorrin 5A hydrolase / cobalt-factor III methyltransferase / precorrin-3B C17-methyltransferase: GXM_00529.
(5) Precorrin 4 => Precorrin 5. S-Adenosyl-L-methionine + Precorrin 4 <=> S-Adenosyl-L-homocysteine + Precorrin 5 (R05181, EC 2.1.1.133). Catalysed by precorrin-4/cobalt-precorrin-4 C11-methyltransferase: GXM_03152.
(6) Precorrin 5 => Precorrin 6X. Reaction R05219. No gene is listed for this step.
(7) Precorrin 6X => Precorrin 6Y. Precorrin 6Y + NADP+ <=> Precorrin 6X + NADPH + H+ (R05150, EC 1.3.1.54). Catalysed by precorrin-6A/cobalt-precorrin-6A reductase: GXM_00520.
(8) Precorrin 6Y => Precorrin 8X. 2 S-Adenosyl-L-methionine + Precorrin 6Y <=> 2 S-Adenosyl-L-homocysteine + Precorrin 8X + CO2 (R05149, EC 2.1.1.132). Catalysed by precorrin-6B C5,15-methyltransferase / cobalt-precorrin-6B C5,C15-methyltransferase: GXM_01654.
(9) Precorrin 8X <=> Hydrogenobyrinate (R05177, EC 5.4.99.61). Catalysed by precorrin-8X/cobalt-precorrin-8 methylmutase: GXM_04234, GXM_05856, GXM_05955.
(10) Hydrogenobyrinate => Hydrogenobyrinate a,c diamide. Hydrogenobyrinate + 2 L-Glutamine + 2 ATP + 2 H2O <=> Hydrogenobyrinate a,c diamide + 2 Orthophosphate + 2 L-Glutamate + 2 ADP (R05224, EC 6.3.5.9). Catalysed by cobyrinic acid a,c-diamide synthase: GXM_05790.
(11) Hydrogenobyrinate a,c diamide => Cob(II)yrinate a,c diamide. Hydrogenobyrinate a,c diamide + Cobalt ion + ATP + H2O <=> Cob(II)yrinate a,c diamide + Orthophosphate + ADP + H+ (R05227, EC 6.6.1.2). Catalysed by cobaltochelatase CobN: GXM_06426.

Riboflavin biosynthesis, plants and bacteria, GTP => riboflavin/FMN/FAD (module M00125, partly present)
(1) GTP => 2,5-Diamino-6-(5-phospho-D-ribosylamino)pyrimidin-4(3H)-one. GTP + 4 H2O <=> Formate + 2,5-Diamino-6-(5-phospho-D-ribosylamino)pyrimidin-4(3H)-one + 2 Orthophosphate (R00425, EC 3.5.4.25). Catalysed by 3,4-dihydroxy 2-butanone 4-phosphate synthase / GTP cyclohydrolase II: GXM_05112.
(2) 2,5-Diamino-6-(5-phospho-D-ribosylamino)pyrimidin-4(3H)-one => 5-Amino-6-(5'-phosphoribosylamino)uracil. 2,5-Diamino-6-(5-phospho-D-ribosylamino)pyrimidin-4(3H)-one + H2O <=> 5-Amino-6-(5'-phosphoribosylamino)uracil + Ammonia (R03459, EC 3.5.4.26). Catalysed by diaminohydroxyphosphoribosylaminopyrimidine deaminase / 5-amino-6-(5-phosphoribosylamino)uracil reductase: GXM_04413.
(3) 5-Amino-6-(5'-phosphoribosylamino)uracil => 5-Amino-6-(5'-phospho-D-ribitylamino)uracil. 5-Amino-6-(5'-phospho-D-ribitylamino)uracil + NADP+ <=> 5-Amino-6-(5'-phosphoribosylamino)uracil + NADPH + H+ (R03458, EC 1.1.1.193). Catalysed by diaminohydroxyphosphoribosylaminopyrimidine deaminase / 5-amino-6-(5-phosphoribosylamino)uracil reductase: GXM_04413.
(4) 5-Amino-6-(5'-phospho-D-ribitylamino)uracil => 5-Amino-6-(1-D-ribitylamino)uracil. Reaction R07280. No gene is listed for this step.
(5) New starting compound: D-Ribulose 5-phosphate => L-3,4-Dihydroxybutan-2-one 4-phosphate. D-Ribulose 5-phosphate <=> L-3,4-Dihydroxybutan-2-one 4-phosphate + Formate (R07281, EC 4.1.99.12). Catalysed by 3,4-dihydroxy 2-butanone 4-phosphate synthase / GTP cyclohydrolase II: GXM_05112.
(6) 5-Amino-6-(1-D-ribitylamino)uracil + L-3,4-Dihydroxybutan-2-one 4-phosphate => 6,7-Dimethyl-8-(D-ribityl)lumazine. 5-Amino-6-(1-D-ribitylamino)uracil + L-3,4-Dihydroxybutan-2-one 4-phosphate <=> 6,7-Dimethyl-8-(D-ribityl)lumazine + 2 H2O + Orthophosphate (R04457, EC 2.5.1.78). Catalysed by 6,7-dimethyl-8-ribityllumazine synthase: GXM_01796.
(7) 6,7-Dimethyl-8-(D-ribityl)lumazine => Riboflavin. 2 6,7-Dimethyl-8-(D-ribityl)lumazine <=> Riboflavin + 5-Amino-6-(1-D-ribitylamino)uracil (R00066, EC 2.5.1.9). Catalysed by riboflavin synthase: GXM_04588.
(8) Riboflavin => FMN. ATP + Riboflavin <=> ADP + FMN (R00549, EC 2.7.1.26). Catalysed by riboflavin kinase / FMN adenylyltransferase: GXM_03387.
(9) FMN => FAD. ATP + FMN <=> Diphosphate + FAD (R00161, EC 2.7.7.2). Catalysed by riboflavin kinase / FMN adenylyltransferase: GXM_03387.

Cobalamin biosynthesis, cobyrinate a,c-diamide => cobalamin (module M00122, partly present)
(1) Cob(II)yrinate a,c diamide => Adenosyl cobyrinate a,c diamide. 2 ATP + 2 Cob(II)yrinate a,c diamide + [Reduced NADPH---hemoprotein reductase] <=> 2 Triphosphate + 2 Adenosyl cobyrinate a,c diamide + [Oxidized NADPH---hemoprotein reductase] (R12184, EC 2.5.1.17). Catalysed by cob(I)alamin adenosyltransferase: GXM_03948; cob(I)alamin adenosyltransferase: GXM_05809, GXM_06839.
(2) Adenosyl cobyrinate a,c diamide => Adenosyl cobyrinate hexaamide. Adenosyl cobyrinate a,c diamide + 4 L-Glutamine + 4 ATP + 4 H2O <=> Adenosyl cobyrinate hexaamide + 4 L-Glutamate + 4 Orthophosphate + 4 ADP (R05225, EC 6.3.5.10). Catalysed by adenosylcobyric acid synthase: GXM_02009.
(3) Adenosyl cobyrinate hexaamide => Adenosyl cobinamide. ATP + Adenosyl cobyrinate hexaamide + (R)-1-Aminopropan-2-ol <=> ADP + Orthophosphate + Adenosyl cobinamide (R07302, EC 6.3.1.10). Catalysed by adenosylcobinamide-phosphate synthase: GXM_01297.
(4) Adenosyl cobinamide => Adenosyl cobinamide phosphate. Adenosyl cobinamide + ATP <=> Adenosyl cobinamide phosphate + ADP (R05221, EC 2.7.1.156). Catalysed by adenosylcobinamide kinase / adenosylcobinamide-phosphate guanylyltransferase: GXM_06675. Alternatively: Adenosyl cobinamide + GTP <=> Adenosyl cobinamide phosphate + GDP (R06558, EC 2.7.1.156). Catalysed by adenosylcobinamide kinase / adenosylcobinamide-phosphate guanylyltransferase: GXM_06675.
Alternative to steps 3-4: Adenosyl cobyrinate hexaamide => Adenosyl cobinamide phosphate. Adenosyl cobyrinate hexaamide + D-1-Aminopropan-2-ol O-phosphate + ATP <=> Adenosyl cobinamide phosphate + ADP + Orthophosphate (R06529, EC 6.3.1.10). Catalysed by adenosylcobinamide-phosphate synthase: GXM_01297.
(5) Adenosyl cobinamide phosphate => Adenosine-GDP-cobinamide. Adenosyl cobinamide phosphate + GTP <=> Adenosine-GDP-cobinamide + Diphosphate (R05222, EC 2.7.7.62). Catalysed by adenosylcobinamide kinase / adenosylcobinamide-phosphate guanylyltransferase: GXM_06675.
